Organism: Mus musculus
Category: Metabolic

Summary:
A triglyceride (TG, triacylglycerol, TAG, or triacylglyceride) is an ester derived from glycerol and three fatty acids. Triglycerides are the main constituents of body fat in humans and other animals, as well as vegetable fat. They are also present in the blood to enable the bidirectional transference of adipose fat and blood glucose from the liver, and are a major component of human skin oils (Wikipedia). De novo biosynthesis of triglycerides is also known as the phosphatidic acid pathway, and it is mainly associated with the liver and adipose tissue. All membrane-localized enzymes are coloured dark green in the image. First, dihydroxyacetone phosphate (or glycerone phosphate) from glycolysis is used by the cytosolic enzyme glycerol-3-phosphate dehydrogenase [NAD(+)] to synthesize sn-glycerol 3-phosphate. Second, the mitochondrial outer membrane enzyme glycerol-3-phosphate acyltransferase esterifies an acyl-group to the sn-1 position of sn-glycerol 3-phosphate to form 1-acyl-sn-glycerol 3-phosphate (lysophosphatidic acid or LPA). The next three steps are localized to the endoplasmic reticulum membrane. The enzyme 1-acyl-sn-glycerol-3-phosphate acyltransferase converts LPA into phosphatidic acid (1,2-diacyl-sn-glycerol 3-phosphate) by esterifying an acyl-group to the sn-2 position of the glycerol backbone. Next, magnesium-dependent phosphatidate phosphatase catalyzes the conversion of phosphatidic acid into diacylglycerol. Last, the enzyme diacylglycerol O-acyltransferase synthesizes triacylglycerol from diacylglycerol and a fatty acyl-CoA.

Steps:
1. NADH + Dihydroxyacetone phosphate + Hydrogen Ion => NAD + Glycerol 3-phosphate; catalyst: Glycerol-3-phosphate dehydrogenase [NAD(+)], cytoplasmic (Gpd1)
2. Arachidonyl-CoA + Glycerol 3-phosphate => Coenzyme A + LPA(20:4(5Z,8Z,11Z,14Z)/0:0); catalyst: Glycerol-3-phosphate acyltransferase 1, mitochondrial (Gpam)
3. Transport: LPA(20:4(5Z,8Z,11Z,14Z)/0:0) [Mitochondrial Outer Membrane] => LPA(20:4(5Z,8Z,11Z,14Z)/0:0) [Endoplasmic Reticulum Membrane]
4. LPA(20:4(5Z,8Z,11Z,14Z)/0:0) + Arachidonyl-CoA => Coenzyme A + PA(20:4(5Z,8Z,11Z,14Z)/20:4(5Z,8Z,11Z,14Z)); catalyst: 1-acyl-sn-glycerol-3-phosphate acyltransferase beta (Agpat2)
5. Water + PA(20:4(5Z,8Z,11Z,14Z)/20:4(5Z,8Z,11Z,14Z)) => Phosphate + DG(20:4(5Z,8Z,11Z,14Z)/20:4(5Z,8Z,11Z,14Z)/0:0); catalyst: Phosphatidate phosphatase LPIN1 (Lpin1)
6. Clupanodonoyl-CoA + DG(20:4(5Z,8Z,11Z,14Z)/20:4(5Z,8Z,11Z,14Z)/0:0) => Coenzyme A + TG(20:4(5Z,8Z,11Z,14Z)/20:4(5Z,8Z,11Z,14Z)/22:5(7Z,10Z,13Z,16Z,19Z)); catalyst: Diacylglycerol O-acyltransferase 1 (Dgat1)

Linked pathways:
Glycolysis via Dihydroxyacetone phosphate

Proteins:
Diacylglycerol O-acyltransferase 1 (Dgat1, Q9Z2A7); Glycerol-3-phosphate acyltransferase 1, mitochondrial (Gpam, Q61586); Phosphatidate phosphatase LPIN1 (Lpin1, Q91ZP3); 1-acyl-sn-glycerol-3-phosphate acyltransferase beta (Agpat2, Q8K3K7); Glycerol-3-phosphate dehydrogenase [NAD(+)], cytoplasmic (Gpd1, P13707)

Metabolites:
Arachidonyl-CoA; Clupanodonoyl-CoA; Coenzyme A; DG(20:4(5Z,8Z,11Z,14Z)/20:4(5Z,8Z,11Z,14Z)/0:0); Dihydroxyacetone phosphate; Glycerol 3-phosphate; Hydrogen Ion; LPA(20:4(5Z,8Z,11Z,14Z)/0:0); NAD; NADH; PA(20:4(5Z,8Z,11Z,14Z)/20:4(5Z,8Z,11Z,14Z)); Phosphate; TG(20:4(5Z,8Z,11Z,14Z)/20:4(5Z,8Z,11Z,14Z)/22:5(7Z,10Z,13Z,16Z,19Z)); Water

Pathway: De Novo Triacylglycerol Biosynthesis TG(20:4(5Z,8Z,11Z,14Z)/20:4(5Z,8Z,11Z,14Z)/22:5(7Z,10Z,13Z,16Z,19Z)) (SMP0068048, PW069058)